AGORA2 Streptococcus mutans N3209: Aminosugar metabolism
Organism: Streptococcus mutans N3209
14 reactions and 16 genes.

- N-acetyl-D-glucosamine + ATP => N-acetyl-D-glucosamine 6-phosphate(2-) + ADP + H+ in the cytosol. N-Acetylglucosamine Kinase (EC 2.7.1.59), no gene assigned. Rhea 17420; KEGG R01201; MetaNetX MNXR95249.
- N-acetyl-D-glucosamine 6-phosphate(2-) <=> N-Acetyl-D-glucosamine 1-phosphate in the cytosol. Phosphoacetylglucosamine Mutase (EC 5.4.2.3), encoded by WP_002263210.1 or SMU75_RS01740. MetaNetX MNXR95250.
- N-Acetyl-D-glucosamine 1-phosphate + H+ + UTP => Diphosphate + UDP-N-acetyl-alpha-D-glucosamine(2-) in the cytosol. UDP-N-Acetylglucosamine Diphosphorylase (EC 2.7.7.23), encoded by 857125.3.1662_5_4.peg. MetaNetX MNXR105033.
- UDP-N-acetyl-alpha-D-glucosamine(2-) <=> UDP-N-acetyl-D-mannosamine in the cytosol. UDP-N-acetylglucosamine 2-epimerase (EC 5.1.3.14), encoded by SMU75_RS08825 or wecB. MetaNetX MNXR55976.
- UDP-N-acetyl-D-mannosamine + Undecaprenyl diphospho N-acetyl-glucosamine <=> N-Acetyl-beta-D-mannosaminyl-1,4-N-acetyl-D- glucosaminyldiphosphoundecaprenol + H+ + UDP in the cytosol. beta-1,4-N-acetylmannosaminyltransferase (EC 2.4.1.187), no gene assigned. MetaNetX MNXR71097.
- H2O + UDP-N-acetyl-alpha-D-glucosamine(2-) <=> N-acetyl-D-mannosamine + H+ + UDP in the cytosol. UDP-N-acetyl-D-glucosamine 2-epimerase (Hydrolysis) (EC 3.2.1.183, 5.1.3.14, 5.1.3.7), encoded by SMU75_RS08825 or wecB. KEGG R00414; MetaNetX MNXR105025.
- N-acetyl-D-mannosamine + H2O + Phosphoenolpyruvate => N-acetylneuraminate + phosphate in the cytosol. N-acetylneuraminate synthase (EC 2.5.1.56, 4.1.3.19), encoded by WP_002289437.1. MetaNetX MNXR26433.
- UDP-N-acetyl-alpha-D-glucosamine(2-) <=> UDP-N-acetyl-D-galactosamine(2-) in the cytosol. UDP-N-Acetylglucosamine 4-Epimerase (EC 5.1.3.7), encoded by SMU75_RS03220 or SMU75_RS07805. MetaNetX MNXR55978.
- Phosphoenolpyruvate + UDP-N-acetyl-alpha-D-glucosamine(2-) <=> phosphate + UDP-N-acetyl-3-O-(1-carboxyvinyl)-D-glucosamine in the cytosol. UDP-N-acetylglucosamine 1-carboxyvinyltransferase (EC 2.5.1.7), encoded by WP_002304057.1 or SMU75_RS07070 or WP_002273074.1 or SMU75_RS06860. MetaNetX MNXR55980.
- N-acetyl-D-glucosamine 6-phosphate(2-) + H2O => Acetate + D-Glucosamine 6-phosphate in the cytosol. N-Acetylglucosamine-6-Phosphate Deacetylase (EC 3.5.1.25), encoded by SMU75_RS01895 or WP_019312492.1. Rhea 22939; KEGG R02059; MetaNetX MNXR95528.
- D-Glucosamine 6-phosphate + H2O => D-Fructose 6-phosphate + Ammonium in the cytosol. Glucosamine-6-Phosphate Deaminase (EC 3.5.99.6), encoded by SMU75_RS05990. Rhea 12175; KEGG R00765; MetaNetX MNXR99905.
- D-Fructose 6-phosphate + L-glutamine => D-Glucosamine 6-phosphate + L-glutamate in the cytosol. Glutamine-Fructose-6-Phosphate Transaminase (EC 2.6.1.16), encoded by 857125.3.12.peg. MetaNetX MNXR100107.
- N-acetyl-D-mannosamine 6-phosphate(2-) + H2O + Phosphoenolpyruvate => N-Acetylneuraminate 9-phosphate + phosphate in the cytosol. N-Acetylneuraminate 9-Phosphate Pyruvate-Lyase (Pyruvate-Phosphorylating) (EC 2.5.1.57), encoded by WP_002289437.1. MetaNetX MNXR95288.
- UDP-glucosamine <=> UDP-galactosamine in the cytosol. UDPglucosamine 4-epimerase, encoded by SMU75_RS07805 or SMU75_RS03220.